A KEGG organism pathway
Organism: Xanthomonas oryzae pv. oryzae MAFF 311018 (Prokaryotes > Bacteria > other Gammaproteobacteria > Xanthomonas) (part 1 of 8)
Genes are placed on KEGG's reference pathway by orthology. The organism may not use every step.

## Reaction sequence 1
Step 1: Acetyl-[acyl-carrier protein] + Malonyl-[acyl-carrier protein] <=> Acetoacetyl-[acp]. Acetyl-[acyl-carrier protein] + Malonyl-[acyl-carrier protein] <=> Acetoacetyl-[acp] + CO2 + Acyl-carrier protein (R04355, EC 2.3.1.179, 2.3.1.41). Catalysed by 3-oxoacyl-[acyl-carrier-protein] synthase I: XOO0427, XOO0691; 3-oxoacyl-[acyl-carrier-protein] synthase II: XOO0808.
Step 2: Acetoacetyl-[acp] <=> (3R)-3-Hydroxybutanoyl-[acyl-carrier protein]. (3R)-3-Hydroxybutanoyl-[acyl-carrier protein] + NADP+ <=> Acetoacetyl-[acp] + NADPH + H+ (R04533, EC 1.1.1.100). Catalysed by 3-oxoacyl-[acyl-carrier protein] reductase: XOO0214, XOO0422, XOO0806.
Step 3: (3R)-3-Hydroxybutanoyl-[acyl-carrier protein] <=> But-2-enoyl-[acyl-carrier protein]. (3R)-3-Hydroxybutanoyl-[acyl-carrier protein] <=> But-2-enoyl-[acyl-carrier protein] + H2O (R04428, EC 4.2.1.59). Catalysed by 3-hydroxyacyl-[acyl-carrier protein] dehydratase / trans-2-decenoyl-[acyl-carrier protein] isomerase: XOO0692; 3-hydroxyacyl-[acyl-carrier-protein] dehydratase: XOO1856.
Step 4: But-2-enoyl-[acyl-carrier protein] <=> Butyryl-[acp]. Butyryl-[acp] + NAD+ <=> But-2-enoyl-[acyl-carrier protein] + NADH + H+ (R04429, EC 1.3.1.9). Catalysed by enoyl-[acyl-carrier protein] reductase / trans-2-enoyl-CoA reductase (NAD+): XOO0026.
Step 5: Butyryl-[acp] + Malonyl-[acyl-carrier protein] <=> 3-Oxohexanoyl-[acp]. Butyryl-[acp] + Malonyl-[acyl-carrier protein] <=> 3-Oxohexanoyl-[acp] + CO2 + Acyl-carrier protein (R04952, EC 2.3.1.179, 2.3.1.41). Catalysed by 3-oxoacyl-[acyl-carrier-protein] synthase I: XOO0427, XOO0691; 3-oxoacyl-[acyl-carrier-protein] synthase II: XOO0808.
Step 6: 3-Oxohexanoyl-[acp] <=> (3R)-3-Hydroxyhexanoyl-[acyl-carrier protein]. (3R)-3-Hydroxyhexanoyl-[acyl-carrier protein] + NADP+ <=> 3-Oxohexanoyl-[acp] + NADPH + H+ (R04953, EC 1.1.1.100). Catalysed by 3-oxoacyl-[acyl-carrier protein] reductase: XOO0214, XOO0422, XOO0806.
Step 7: (3R)-3-Hydroxyhexanoyl-[acyl-carrier protein] <=> trans-Hex-2-enoyl-[acp]. (3R)-3-Hydroxyhexanoyl-[acyl-carrier protein] <=> trans-Hex-2-enoyl-[acp] + H2O (R04954, EC 4.2.1.59). Catalysed by 3-hydroxyacyl-[acyl-carrier protein] dehydratase / trans-2-decenoyl-[acyl-carrier protein] isomerase: XOO0692; 3-hydroxyacyl-[acyl-carrier-protein] dehydratase: XOO1856.
Step 8: trans-Hex-2-enoyl-[acp] <=> Hexanoyl-[acp]. Hexanoyl-[acp] + NAD+ <=> trans-Hex-2-enoyl-[acp] + NADH + H+ (R04955, EC 1.3.1.9). Catalysed by enoyl-[acyl-carrier protein] reductase / trans-2-enoyl-CoA reductase (NAD+): XOO0026.
Step 9: Hexanoyl-[acp] + Malonyl-[acyl-carrier protein] <=> 3-Oxooctanoyl-[acp]. Hexanoyl-[acp] + Malonyl-[acyl-carrier protein] <=> 3-Oxooctanoyl-[acp] + CO2 + Acyl-carrier protein (R04957, EC 2.3.1.179, 2.3.1.41). Catalysed by 3-oxoacyl-[acyl-carrier-protein] synthase I: XOO0427, XOO0691; 3-oxoacyl-[acyl-carrier-protein] synthase II: XOO0808.
Step 10: 3-Oxooctanoyl-[acp] <=> (3R)-3-Hydroxyoctanoyl-[acyl-carrier protein]. (3R)-3-Hydroxyoctanoyl-[acyl-carrier protein] + NADP+ <=> 3-Oxooctanoyl-[acp] + NADPH + H+ (R04536, EC 1.1.1.100). Catalysed by 3-oxoacyl-[acyl-carrier protein] reductase: XOO0214, XOO0422, XOO0806.
Step 11: (3R)-3-Hydroxyoctanoyl-[acyl-carrier protein] <=> trans-Oct-2-enoyl-[acp]. (3R)-3-Hydroxyoctanoyl-[acyl-carrier protein] <=> trans-Oct-2-enoyl-[acp] + H2O (R04537, EC 4.2.1.59). Catalysed by 3-hydroxyacyl-[acyl-carrier protein] dehydratase / trans-2-decenoyl-[acyl-carrier protein] isomerase: XOO0692; 3-hydroxyacyl-[acyl-carrier-protein] dehydratase: XOO1856.
Step 12: trans-Oct-2-enoyl-[acp] <=> Octanoyl-[acp]. Octanoyl-[acp] + NAD+ <=> trans-Oct-2-enoyl-[acp] + NADH + H+ (R04958, EC 1.3.1.9). Catalysed by enoyl-[acyl-carrier protein] reductase / trans-2-enoyl-CoA reductase (NAD+): XOO0026.
Step 13: Octanoyl-[acp] + Malonyl-[acyl-carrier protein] <=> 3-Oxodecanoyl-[acp]. Octanoyl-[acp] + Malonyl-[acyl-carrier protein] <=> 3-Oxodecanoyl-[acp] + CO2 + Acyl-carrier protein (R04960, EC 2.3.1.179, 2.3.1.41). Catalysed by 3-oxoacyl-[acyl-carrier-protein] synthase I: XOO0427, XOO0691; 3-oxoacyl-[acyl-carrier-protein] synthase II: XOO0808.
Step 14: 3-Oxodecanoyl-[acp] <=> (3R)-3-Hydroxydecanoyl-[acyl-carrier protein]. (3R)-3-Hydroxydecanoyl-[acyl-carrier protein] + NADP+ <=> 3-Oxodecanoyl-[acp] + NADPH (R04534, EC 1.1.1.100). Catalysed by 3-oxoacyl-[acyl-carrier protein] reductase: XOO0214, XOO0422, XOO0806.
Step 15: (3R)-3-Hydroxydecanoyl-[acyl-carrier protein] <=> trans-Dec-2-enoyl-[acp]. (3R)-3-Hydroxydecanoyl-[acyl-carrier protein] <=> trans-Dec-2-enoyl-[acp] + H2O (R04535, EC 4.2.1.59). Catalysed by 3-hydroxyacyl-[acyl-carrier protein] dehydratase / trans-2-decenoyl-[acyl-carrier protein] isomerase: XOO0692; 3-hydroxyacyl-[acyl-carrier-protein] dehydratase: XOO1856.
Step 16: trans-Dec-2-enoyl-[acp] <=> Decanoyl-[acp]. Decanoyl-[acp] + NAD+ <=> trans-Dec-2-enoyl-[acp] + NADH + H+ (R04961, EC 1.3.1.9). Catalysed by enoyl-[acyl-carrier protein] reductase / trans-2-enoyl-CoA reductase (NAD+): XOO0026.
Step 17: Decanoyl-[acp] + Malonyl-[acyl-carrier protein] <=> 3-Oxododecanoyl-[acp]. Decanoyl-[acp] + Malonyl-[acyl-carrier protein] <=> 3-Oxododecanoyl-[acp] + CO2 + Acyl-carrier protein (R04963, EC 2.3.1.179, 2.3.1.41). Catalysed by 3-oxoacyl-[acyl-carrier-protein] synthase I: XOO0427, XOO0691; 3-oxoacyl-[acyl-carrier-protein] synthase II: XOO0808.
Step 18: 3-Oxododecanoyl-[acp] <=> (3R)-3-Hydroxydodecanoyl-[acyl-carrier protein]. (3R)-3-Hydroxydodecanoyl-[acyl-carrier protein] + NADP+ <=> 3-Oxododecanoyl-[acp] + NADPH + H+ (R04964, EC 1.1.1.100). Catalysed by 3-oxoacyl-[acyl-carrier protein] reductase: XOO0214, XOO0422, XOO0806.
Step 19: (3R)-3-Hydroxydodecanoyl-[acyl-carrier protein] <=> trans-Dodec-2-enoyl-[acp]. (3R)-3-Hydroxydodecanoyl-[acyl-carrier protein] <=> trans-Dodec-2-enoyl-[acp] + H2O (R04965, EC 4.2.1.59). Catalysed by 3-hydroxyacyl-[acyl-carrier protein] dehydratase / trans-2-decenoyl-[acyl-carrier protein] isomerase: XOO0692; 3-hydroxyacyl-[acyl-carrier-protein] dehydratase: XOO1856.
Step 20: trans-Dodec-2-enoyl-[acp] <=> Dodecanoyl-[acyl-carrier protein]. Dodecanoyl-[acyl-carrier protein] + NAD+ <=> trans-Dodec-2-enoyl-[acp] + NADH + H+ (R04724, EC 1.3.1.9). Catalysed by enoyl-[acyl-carrier protein] reductase / trans-2-enoyl-CoA reductase (NAD+): XOO0026.
Step 21: Dodecanoyl-[acyl-carrier protein] + Malonyl-[acyl-carrier protein] <=> 3-Oxotetradecanoyl-[acp]. Dodecanoyl-[acyl-carrier protein] + Malonyl-[acyl-carrier protein] <=> 3-Oxotetradecanoyl-[acp] + CO2 + Acyl-carrier protein (R04726, EC 2.3.1.179, 2.3.1.41). Catalysed by 3-oxoacyl-[acyl-carrier-protein] synthase I: XOO0427, XOO0691; 3-oxoacyl-[acyl-carrier-protein] synthase II: XOO0808.
Step 22: 3-Oxotetradecanoyl-[acp] <=> (3R)-3-Hydroxytetradecanoyl-[acyl-carrier protein]. (3R)-3-Hydroxytetradecanoyl-[acyl-carrier protein] + NADP+ <=> 3-Oxotetradecanoyl-[acp] + NADPH + H+ (R04566, EC 1.1.1.100). Catalysed by 3-oxoacyl-[acyl-carrier protein] reductase: XOO0214, XOO0422, XOO0806.
Step 23: (3R)-3-Hydroxytetradecanoyl-[acyl-carrier protein] <=> trans-Tetradec-2-enoyl-[acp]. (3R)-3-Hydroxytetradecanoyl-[acyl-carrier protein] <=> trans-Tetradec-2-enoyl-[acp] + H2O (R04568, EC 4.2.1.59). Catalysed by 3-hydroxyacyl-[acyl-carrier protein] dehydratase / trans-2-decenoyl-[acyl-carrier protein] isomerase: XOO0692; 3-hydroxyacyl-[acyl-carrier-protein] dehydratase: XOO1856.
Step 24: trans-Tetradec-2-enoyl-[acp] <=> Tetradecanoyl-[acp]. Tetradecanoyl-[acp] + NAD+ <=> trans-Tetradec-2-enoyl-[acp] + NADH + H+ (R04966, EC 1.3.1.9). Catalysed by enoyl-[acyl-carrier protein] reductase / trans-2-enoyl-CoA reductase (NAD+): XOO0026.
Step 25: Tetradecanoyl-[acp] + Malonyl-[acyl-carrier protein] <=> 3-Oxohexadecanoyl-[acp]. Tetradecanoyl-[acp] + Malonyl-[acyl-carrier protein] <=> 3-Oxohexadecanoyl-[acp] + CO2 + Acyl-carrier protein (R04968, EC 2.3.1.179, 2.3.1.41). Catalysed by 3-oxoacyl-[acyl-carrier-protein] synthase I: XOO0427, XOO0691; 3-oxoacyl-[acyl-carrier-protein] synthase II: XOO0808.
Step 26: 3-Oxohexadecanoyl-[acp] <=> (3R)-3-Hydroxypalmitoyl-[acyl-carrier protein]. (3R)-3-Hydroxypalmitoyl-[acyl-carrier protein] + NADP+ <=> 3-Oxohexadecanoyl-[acp] + NADPH + H+ (R04543, EC 1.1.1.100). Catalysed by 3-oxoacyl-[acyl-carrier protein] reductase: XOO0214, XOO0422, XOO0806.
Step 27: (3R)-3-Hydroxypalmitoyl-[acyl-carrier protein] <=> trans-Hexadec-2-enoyl-[acp]. (3R)-3-Hydroxypalmitoyl-[acyl-carrier protein] <=> trans-Hexadec-2-enoyl-[acp] + H2O (R04544, EC 4.2.1.59). Catalysed by 3-hydroxyacyl-[acyl-carrier protein] dehydratase / trans-2-decenoyl-[acyl-carrier protein] isomerase: XOO0692; 3-hydroxyacyl-[acyl-carrier-protein] dehydratase: XOO1856.
Step 28: trans-Hexadec-2-enoyl-[acp] <=> Hexadecanoyl-[acp]. Hexadecanoyl-[acp] + NAD+ <=> trans-Hexadec-2-enoyl-[acp] + NADH + H+ (R04969, EC 1.3.1.9). Catalysed by enoyl-[acyl-carrier protein] reductase / trans-2-enoyl-CoA reductase (NAD+): XOO0026.

## Reaction sequence 2
Step 1: Palmitoyl-CoA <=> trans-Hexadec-2-enoyl-CoA. Palmitoyl-CoA + FAD <=> trans-Hexadec-2-enoyl-CoA + FADH2 (R01279, EC 1.3.99.-). Catalysed by acyl-CoA dehydrogenase: XOO1703.
Step 2: trans-Hexadec-2-enoyl-CoA <=> (S)-3-Hydroxyhexadecanoyl-CoA. (S)-3-Hydroxyhexadecanoyl-CoA <=> trans-Hexadec-2-enoyl-CoA + H2O (R04738, EC 4.2.1.17). Catalysed by 3-hydroxyacyl-CoA dehydrogenase / enoyl-CoA hydratase / 3-hydroxybutyryl-CoA epimerase: XOO1744.
Step 3: (S)-3-Hydroxyhexadecanoyl-CoA <=> 3-Oxopalmitoyl-CoA. (S)-3-Hydroxyhexadecanoyl-CoA + NAD+ <=> 3-Oxopalmitoyl-CoA + NADH + H+ (R04737, EC 1.1.1.35). Catalysed by 3-hydroxyacyl-CoA dehydrogenase / enoyl-CoA hydratase / 3-hydroxybutyryl-CoA epimerase: XOO1744; 3-hydroxyacyl-CoA dehydrogenase: XOO2395.
Step 4: 3-Oxopalmitoyl-CoA <=> Tetradecanoyl-CoA + Acetyl-CoA. Tetradecanoyl-CoA + Acetyl-CoA <=> CoA + 3-Oxopalmitoyl-CoA (R03991, EC 2.3.1.16). Catalysed by acetyl-CoA acyltransferase: XOO2396.
Step 5: Tetradecanoyl-CoA <=> trans-Tetradec-2-enoyl-CoA. Tetradecanoyl-CoA + FAD <=> trans-Tetradec-2-enoyl-CoA + FADH2 (R03990, EC 1.3.99.-). Catalysed by acyl-CoA dehydrogenase: XOO1703.
Step 6: trans-Tetradec-2-enoyl-CoA <=> (S)-3-Hydroxytetradecanoyl-CoA. (S)-3-Hydroxytetradecanoyl-CoA <=> trans-Tetradec-2-enoyl-CoA + H2O (R04740, EC 4.2.1.17). Catalysed by 3-hydroxyacyl-CoA dehydrogenase / enoyl-CoA hydratase / 3-hydroxybutyryl-CoA epimerase: XOO1744.
Step 7: (S)-3-Hydroxytetradecanoyl-CoA <=> 3-Oxotetradecanoyl-CoA. (S)-3-Hydroxytetradecanoyl-CoA + NAD+ <=> 3-Oxotetradecanoyl-CoA + NADH (R04739, EC 1.1.1.35). Catalysed by 3-hydroxyacyl-CoA dehydrogenase / enoyl-CoA hydratase / 3-hydroxybutyryl-CoA epimerase: XOO1744; 3-hydroxyacyl-CoA dehydrogenase: XOO2395.
Step 8: 3-Oxotetradecanoyl-CoA <=> Lauroyl-CoA + Acetyl-CoA. Lauroyl-CoA + Acetyl-CoA <=> CoA + 3-Oxotetradecanoyl-CoA (R03858, EC 2.3.1.16). Catalysed by acetyl-CoA acyltransferase: XOO2396.
Step 9: Lauroyl-CoA <=> 2-trans-Dodecenoyl-CoA. Lauroyl-CoA + FAD <=> 2-trans-Dodecenoyl-CoA + FADH2 (R03857, EC 1.3.99.-). Catalysed by acyl-CoA dehydrogenase: XOO1703.
Step 10: 2-trans-Dodecenoyl-CoA <=> (S)-3-Hydroxydodecanoyl-CoA. (S)-3-Hydroxydodecanoyl-CoA <=> 2-trans-Dodecenoyl-CoA + H2O (R04170, EC 4.2.1.17). Catalysed by 3-hydroxyacyl-CoA dehydrogenase / enoyl-CoA hydratase / 3-hydroxybutyryl-CoA epimerase: XOO1744.
Step 11: (S)-3-Hydroxydodecanoyl-CoA <=> 3-Oxododecanoyl-CoA. (S)-3-Hydroxydodecanoyl-CoA + NAD+ <=> 3-Oxododecanoyl-CoA + NADH + H+ (R04741, EC 1.1.1.35). Catalysed by 3-hydroxyacyl-CoA dehydrogenase / enoyl-CoA hydratase / 3-hydroxybutyryl-CoA epimerase: XOO1744; 3-hydroxyacyl-CoA dehydrogenase: XOO2395.
Step 12: 3-Oxododecanoyl-CoA <=> Decanoyl-CoA + Acetyl-CoA. Decanoyl-CoA + Acetyl-CoA <=> CoA + 3-Oxododecanoyl-CoA (R04742, EC 2.3.1.16). Catalysed by acetyl-CoA acyltransferase: XOO2396.
Step 13: Decanoyl-CoA <=> trans-Dec-2-enoyl-CoA. Decanoyl-CoA + FAD <=> trans-Dec-2-enoyl-CoA + FADH2 (R04754, EC 1.3.99.-). Catalysed by acyl-CoA dehydrogenase: XOO1703.
Step 14: trans-Dec-2-enoyl-CoA <=> (S)-Hydroxydecanoyl-CoA. (S)-Hydroxydecanoyl-CoA <=> trans-Dec-2-enoyl-CoA + H2O (R04744, EC 4.2.1.17). Catalysed by 3-hydroxyacyl-CoA dehydrogenase / enoyl-CoA hydratase / 3-hydroxybutyryl-CoA epimerase: XOO1744.
Step 15: (S)-Hydroxydecanoyl-CoA <=> 3-Oxodecanoyl-CoA. (S)-Hydroxydecanoyl-CoA + NAD+ <=> 3-Oxodecanoyl-CoA + NADH + H+ (R04743, EC 1.1.1.35). Catalysed by 3-hydroxyacyl-CoA dehydrogenase: XOO2395.
Step 16: 3-Oxodecanoyl-CoA <=> Octanoyl-CoA + Acetyl-CoA. Octanoyl-CoA + Acetyl-CoA <=> CoA + 3-Oxodecanoyl-CoA (R03778, EC 2.3.1.16). Catalysed by acetyl-CoA acyltransferase: XOO2396.
Step 17: Octanoyl-CoA <=> trans-Oct-2-enoyl-CoA. Octanoyl-CoA + FAD <=> trans-Oct-2-enoyl-CoA + FADH2 (R03777, EC 1.3.99.-). Catalysed by acyl-CoA dehydrogenase: XOO1703.
Step 18: trans-Oct-2-enoyl-CoA <=> (S)-3-Hydroxyoctanoyl-CoA. (S)-3-Hydroxyoctanoyl-CoA <=> trans-Oct-2-enoyl-CoA + H2O (R04746, EC 4.2.1.17). Catalysed by 3-hydroxyacyl-CoA dehydrogenase / enoyl-CoA hydratase / 3-hydroxybutyryl-CoA epimerase: XOO1744.
Step 19: (S)-3-Hydroxyoctanoyl-CoA <=> 3-Oxooctanoyl-CoA. (S)-3-Hydroxyoctanoyl-CoA + NAD+ <=> 3-Oxooctanoyl-CoA + NADH + H+ (R04745, EC 1.1.1.35). Catalysed by 3-hydroxyacyl-CoA dehydrogenase / enoyl-CoA hydratase / 3-hydroxybutyryl-CoA epimerase: XOO1744; 3-hydroxyacyl-CoA dehydrogenase: XOO2395.
Step 20: 3-Oxooctanoyl-CoA <=> Hexanoyl-CoA + Acetyl-CoA. Hexanoyl-CoA + Acetyl-CoA <=> CoA + 3-Oxooctanoyl-CoA (R04747, EC 2.3.1.16). Catalysed by acetyl-CoA acyltransferase: XOO2396.
Step 21: Hexanoyl-CoA <=> trans-Hex-2-enoyl-CoA. Hexanoyl-CoA + FAD <=> trans-Hex-2-enoyl-CoA + FADH2 (R04751, EC 1.3.99.-). Catalysed by acyl-CoA dehydrogenase: XOO1703.
Step 22: trans-Hex-2-enoyl-CoA <=> (S)-Hydroxyhexanoyl-CoA. (S)-Hydroxyhexanoyl-CoA <=> trans-Hex-2-enoyl-CoA + H2O (R04749, EC 4.2.1.17). Catalysed by 3-hydroxyacyl-CoA dehydrogenase / enoyl-CoA hydratase / 3-hydroxybutyryl-CoA epimerase: XOO1744.
Step 23: (S)-Hydroxyhexanoyl-CoA <=> 3-Oxohexanoyl-CoA. (S)-Hydroxyhexanoyl-CoA + NAD+ <=> 3-Oxohexanoyl-CoA + NADH + H+ (R04748, EC 1.1.1.35). Catalysed by 3-hydroxyacyl-CoA dehydrogenase / enoyl-CoA hydratase / 3-hydroxybutyryl-CoA epimerase: XOO1744; 3-hydroxyacyl-CoA dehydrogenase: XOO2395.
Step 24: 3-Oxohexanoyl-CoA <=> Butanoyl-CoA + Acetyl-CoA. Acetyl-CoA + Butanoyl-CoA <=> CoA + 3-Oxohexanoyl-CoA (R01177, EC 2.3.1.16, 2.3.1.9). Catalysed by acetyl-CoA C-acetyltransferase: XOO1778, XOO3858; acetyl-CoA acyltransferase: XOO2396.
Step 25: Butanoyl-CoA <=> Crotonoyl-CoA. Butanoyl-CoA + FAD <=> FADH2 + Crotonoyl-CoA (R01175, EC 1.3.99.-). Catalysed by acyl-CoA dehydrogenase: XOO1703.
Step 26: Crotonoyl-CoA <=> (S)-3-Hydroxybutanoyl-CoA. (S)-3-Hydroxybutanoyl-CoA <=> Crotonoyl-CoA + H2O (R03026, EC 4.2.1.150, 4.2.1.17). Catalysed by short-chain-enoyl-CoA hydratase: XOO2323; 3-hydroxyacyl-CoA dehydrogenase / enoyl-CoA hydratase / 3-hydroxybutyryl-CoA epimerase: XOO1744.
Step 27: (S)-3-Hydroxybutanoyl-CoA <=> Acetoacetyl-CoA. (S)-3-Hydroxybutanoyl-CoA + NAD+ <=> Acetoacetyl-CoA + NADH + H+ (R01975, EC 1.1.1.35). Catalysed by 3-hydroxyacyl-CoA dehydrogenase / enoyl-CoA hydratase / 3-hydroxybutyryl-CoA epimerase: XOO1744; 3-hydroxyacyl-CoA dehydrogenase: XOO2395.
Step 28: Acetoacetyl-CoA <=> Acetyl-CoA. 2 Acetyl-CoA <=> CoA + Acetoacetyl-CoA (R00238, EC 2.3.1.16, 2.3.1.9). Catalysed by acetyl-CoA C-acetyltransferase: XOO1778, XOO3858; acetyl-CoA acyltransferase: XOO2396.

## Reaction sequence 3
Step 1: Acetyl-CoA + Oxaloacetate <=> Citrate. Citrate + CoA <=> Acetyl-CoA + H2O + Oxaloacetate (R00351, EC 2.3.3.1, 2.3.3.5). Catalysed by citrate synthase: XOO1051; 2-methylcitrate synthase: XOO0818.
Step 2: Citrate <=> Isocitrate. Citrate <=> cis-Aconitate + H2O (R01325, EC 4.2.1.3). Catalysed by aconitate hydratase: XOO2720; aconitate hydratase 2 / 2-methylisocitrate dehydratase: XOO2717. Then: Isocitrate <=> cis-Aconitate + H2O (R01900, EC 4.2.1.3). Catalysed by aconitate hydratase: XOO2720; aconitate hydratase 2 / 2-methylisocitrate dehydratase: XOO2717. Alternatively: Citrate <=> Isocitrate (R01324, EC 4.2.1.3). Catalysed by aconitate hydratase: XOO2720; aconitate hydratase 2 / 2-methylisocitrate dehydratase: XOO2717.
Step 3: Isocitrate <=> 2-Oxoglutarate. Isocitrate + NADP+ <=> Oxalosuccinate + NADPH + H+ (R01899, EC 1.1.1.42). Catalysed by isocitrate dehydrogenase: XOO3943. Then: Oxalosuccinate <=> 2-Oxoglutarate + CO2 (R00268, EC 1.1.1.42). Catalysed by isocitrate dehydrogenase: XOO3943. Alternatively: Isocitrate + NADP+ <=> 2-Oxoglutarate + CO2 + NADPH + H+ (R00267, EC 1.1.1.42). Catalysed by isocitrate dehydrogenase: XOO3943. Alternatively: Isocitrate + NAD+ <=> 2-Oxoglutarate + CO2 + NADH + H+ (R00709, EC 1.1.1.41). Catalysed by isocitrate dehydrogenase (NAD+): XOO0926.
Step 4: 2-Oxoglutarate + Enzyme N6-(lipoyl)lysine => [Dihydrolipoyllysine-residue succinyltransferase] S-succinyldihydrolipoyllysine. 2-Oxoglutarate + Thiamin diphosphate <=> 3-Carboxy-1-hydroxypropyl-ThPP + CO2 (R00621, EC 1.2.4.2). Catalysed by 2-oxoglutarate dehydrogenase E1 component: XOO1925. Then: 3-Carboxy-1-hydroxypropyl-ThPP + Enzyme N6-(lipoyl)lysine <=> [Dihydrolipoyllysine-residue succinyltransferase] S-succinyldihydrolipoyllysine + Thiamin diphosphate (R03316, EC 1.2.4.2). Catalysed by 2-oxoglutarate dehydrogenase E1 component: XOO1925. Alternatively: 2-Oxoglutarate + Enzyme N6-(lipoyl)lysine <=> [Dihydrolipoyllysine-residue succinyltransferase] S-succinyldihydrolipoyllysine + CO2 (R01700, EC 1.2.4.2). Catalysed by 2-oxoglutarate dehydrogenase E1 component: XOO1925.
Step 5: [Dihydrolipoyllysine-residue succinyltransferase] S-succinyldihydrolipoyllysine => Succinyl-CoA + Enzyme N6-(dihydrolipoyl)lysine. Succinyl-CoA + Enzyme N6-(dihydrolipoyl)lysine <=> CoA + [Dihydrolipoyllysine-residue succinyltransferase] S-succinyldihydrolipoyllysine (R02570, EC 2.3.1.61). Catalysed by 2-oxoglutarate dehydrogenase E2 component (dihydrolipoamide succinyltransferase): XOO1924.
Step 6: Enzyme N6-(dihydrolipoyl)lysine <=> Enzyme N6-(lipoyl)lysine. Enzyme N6-(dihydrolipoyl)lysine + NAD+ <=> Enzyme N6-(lipoyl)lysine + NADH + H+ (R07618, EC 1.8.1.4). Catalysed by dihydrolipoyl dehydrogenase: XOO0658, XOO1923.
Step 7: Succinyl-CoA <=> Succinate. ATP + Succinate + CoA <=> ADP + Orthophosphate + Succinyl-CoA (R00405, EC 6.2.1.5). Catalysed by succinyl-CoA synthetase alpha subunit: XOO1477; succinyl-CoA synthetase beta subunit: XOO1476.
Step 8: Succinate <=> Fumarate. Quinone + Succinate <=> Hydroquinone + Fumarate (R02164, EC 1.3.5.1). Catalysed by succinate dehydrogenase flavoprotein subunit: XOO2186; succinate dehydrogenase iron-sulfur subunit: XOO2185; succinate dehydrogenase cytochrome b subunit: XOO2188; succinate dehydrogenase membrane anchor subunit: XOO2187.
Step 9: Fumarate <=> (S)-Malate. (S)-Malate <=> Fumarate + H2O (R01082, EC 4.2.1.2). Catalysed by fumarate hydratase, class I: XOO2216; fumarate hydratase, class II: XOO1937.
Step 10: (S)-Malate <=> Oxaloacetate. (S)-Malate + NAD+ <=> Oxaloacetate + NADH + H+ (R00342, EC 1.1.1.37). Catalysed by malate dehydrogenase: XOO0886.

## Reaction sequence 4 (genes listed for only part of it)
Step 1: GTP <=> Formamidopyrimidine nucleoside triphosphate. GTP + H2O <=> Formamidopyrimidine nucleoside triphosphate (R00428, EC 3.5.4.16). Catalysed by GTP cyclohydrolase IA: XOO4336; GTP cyclohydrolase IB: XOO2248.
Step 2: Formamidopyrimidine nucleoside triphosphate <=> 2,5-Diaminopyrimidine nucleoside triphosphate. Formamidopyrimidine nucleoside triphosphate + H2O <=> 2,5-Diaminopyrimidine nucleoside triphosphate + Formate (R05046, EC 3.5.4.16). Catalysed by GTP cyclohydrolase IA: XOO4336; GTP cyclohydrolase IB: XOO2248.
Step 3: 2,5-Diaminopyrimidine nucleoside triphosphate <=> 2,5-Diamino-6-(5'-triphosphoryl-3',4'-trihydroxy-2'-oxopentyl)-amino-4-oxopyrimidine (R05048, EC 3.5.4.16). Catalysed by GTP cyclohydrolase IA: XOO4336; GTP cyclohydrolase IB: XOO2248.
Step 4: 2,5-Diamino-6-(5'-triphosphoryl-3',4'-trihydroxy-2'-oxopentyl)-amino-4-oxopyrimidine <=> 7,8-Dihydroneopterin 3'-triphosphate. 7,8-Dihydroneopterin 3'-triphosphate + H2O <=> 2,5-Diamino-6-(5'-triphosphoryl-3',4'-trihydroxy-2'-oxopentyl)-amino-4-oxopyrimidine (R04639, EC 3.5.4.16). Catalysed by GTP cyclohydrolase IA: XOO4336; GTP cyclohydrolase IB: XOO2248.
Step 5: 7,8-Dihydroneopterin 3'-triphosphate <=> Dihydroneopterin phosphate. Reaction R04638. No gene is listed for this step.
Step 6: Dihydroneopterin phosphate <=> 7,8-Dihydroneopterin. Reaction R04621. No gene is listed for this step.
Alternative to steps 5-6: 7,8-Dihydroneopterin 3'-triphosphate <=> 7,8-Dihydroneopterin. 7,8-Dihydroneopterin 3'-triphosphate + 3 H2O <=> 7,8-Dihydroneopterin + 3 Orthophosphate (R04620, EC 3.1.3.1). Catalysed by alkaline phosphatase: XOO3119; alkaline phosphatase D: XOO4290, XOO4291.
Step 7: 7,8-Dihydroneopterin <=> 6-(Hydroxymethyl)-7,8-dihydropterin. 7,8-Dihydroneopterin <=> Glycolaldehyde + 6-(Hydroxymethyl)-7,8-dihydropterin (R03504, EC 4.1.2.25). Catalysed by 7,8-dihydroneopterin aldolase/epimerase/oxygenase: XOO3900.
Step 8: 6-(Hydroxymethyl)-7,8-dihydropterin <=> 6-Hydroxymethyl-7,8-dihydropterin diphosphate. ATP + 6-(Hydroxymethyl)-7,8-dihydropterin <=> AMP + 6-Hydroxymethyl-7,8-dihydropterin diphosphate (R03503, EC 2.7.6.3). Catalysed by 2-amino-4-hydroxy-6-hydroxymethyldihydropteridine diphosphokinase: XOO2246, XOO3711.
Step 9: From the product of step 7: 6-(Hydroxymethyl)-7,8-dihydropterin <=> Dihydropteroate. 6-(Hydroxymethyl)-7,8-dihydropterin + 4-Aminobenzoate <=> Dihydropteroate + H2O (R03066, EC 2.5.1.15). Catalysed by dihydropteroate synthase: XOO2800.
Step 10: From the product of step 8: 6-Hydroxymethyl-7,8-dihydropterin diphosphate <=> Dihydropteroate. 6-Hydroxymethyl-7,8-dihydropterin diphosphate + 4-Aminobenzoate <=> Diphosphate + Dihydropteroate (R03067, EC 2.5.1.15). Catalysed by dihydropteroate synthase: XOO2800.
Step 11: Dihydropteroate <=> Dihydrofolate. ATP + Dihydropteroate + L-Glutamate <=> ADP + Orthophosphate + Dihydrofolate (R02237, EC 6.3.2.12, 6.3.2.17). Catalysed by dihydrofolate synthase / folylpolyglutamate synthase: XOO3475.
Step 12: Dihydrofolate <=> Tetrahydrofolate. Tetrahydrofolate + NAD+ <=> Dihydrofolate + NADH + H+ (R00936, EC 1.5.1.3). Catalysed by dihydrofolate reductase: XOO3541. Alternatively: Tetrahydrofolate + NADP+ <=> Dihydrofolate + NADPH + H+ (R00939, EC 1.5.1.3). Catalysed by dihydrofolate reductase: XOO3541.

## Reaction sequence 5
Step 1: 5-Phospho-alpha-D-ribose 1-diphosphate + L-Glutamine <=> 5-Phosphoribosylamine. 5-Phosphoribosylamine + Diphosphate + L-Glutamate <=> L-Glutamine + 5-Phospho-alpha-D-ribose 1-diphosphate + H2O (R01072, EC 2.4.2.14). Catalysed by amidophosphoribosyltransferase: XOO3472.
Step 2: 5-Phosphoribosylamine <=> 5'-Phosphoribosylglycinamide. ATP + 5-Phosphoribosylamine + Glycine <=> ADP + Orthophosphate + 5'-Phosphoribosylglycinamide (R04144, EC 6.3.4.13). Catalysed by phosphoribosylamine---glycine ligase: XOO0503.
Step 3: 5'-Phosphoribosylglycinamide <=> 5'-Phosphoribosyl-N-formylglycinamide. 10-Formyltetrahydrofolate + 5'-Phosphoribosylglycinamide <=> Tetrahydrofolate + 5'-Phosphoribosyl-N-formylglycinamide (R04325, EC 2.1.2.2). Catalysed by phosphoribosylglycinamide formyltransferase 1: XOO1195. Alternatively: Formate + ATP + 5'-Phosphoribosylglycinamide <=> ADP + Orthophosphate + 5'-Phosphoribosyl-N-formylglycinamide (R06974, EC 6.3.1.21). Catalysed by phosphoribosylglycinamide formyltransferase 2: XOO3325.
Step 4: 5'-Phosphoribosyl-N-formylglycinamide <=> 2-(Formamido)-N1-(5'-phosphoribosyl)acetamidine. ATP + 5'-Phosphoribosyl-N-formylglycinamide + L-Glutamine + H2O <=> ADP + Orthophosphate + 2-(Formamido)-N1-(5'-phosphoribosyl)acetamidine + L-Glutamate (R04463, EC 6.3.5.3). Catalysed by phosphoribosylformylglycinamidine synthase: XOO0766.
Step 5: 2-(Formamido)-N1-(5'-phosphoribosyl)acetamidine <=> Aminoimidazole ribotide. ATP + 2-(Formamido)-N1-(5'-phosphoribosyl)acetamidine <=> ADP + Orthophosphate + Aminoimidazole ribotide (R04208, EC 6.3.3.1). Catalysed by phosphoribosylformylglycinamidine cyclo-ligase: XOO1198.
Step 6: Aminoimidazole ribotide <=> 5-Carboxyamino-1-(5-phospho-D-ribosyl)imidazole. ATP + Aminoimidazole ribotide + HCO3- <=> ADP + Orthophosphate + 5-Carboxyamino-1-(5-phospho-D-ribosyl)imidazole (R07404, EC 6.3.4.18). Catalysed by 5-(carboxyamino)imidazole ribonucleotide synthase: XOO3042.
Step 7: 5-Carboxyamino-1-(5-phospho-D-ribosyl)imidazole <=> 1-(5-Phospho-D-ribosyl)-5-amino-4-imidazolecarboxylate (R07405, EC 5.4.99.18). Catalysed by 5-(carboxyamino)imidazole ribonucleotide mutase: XOO3043.
Step 8: 1-(5-Phospho-D-ribosyl)-5-amino-4-imidazolecarboxylate <=> 1-(5'-Phosphoribosyl)-5-amino-4-(N-succinocarboxamide)-imidazole. ATP + 1-(5-Phospho-D-ribosyl)-5-amino-4-imidazolecarboxylate + L-Aspartate <=> ADP + Orthophosphate + 1-(5'-Phosphoribosyl)-5-amino-4-(N-succinocarboxamide)-imidazole (R04591, EC 6.3.2.6). Catalysed by phosphoribosylaminoimidazole-succinocarboxamide synthase: XOO3829.
Step 9: 1-(5'-Phosphoribosyl)-5-amino-4-(N-succinocarboxamide)-imidazole <=> 1-(5'-Phosphoribosyl)-5-amino-4-imidazolecarboxamide. 1-(5'-Phosphoribosyl)-5-amino-4-(N-succinocarboxamide)-imidazole <=> Fumarate + 1-(5'-Phosphoribosyl)-5-amino-4-imidazolecarboxamide (R04559, EC 4.3.2.2). Catalysed by adenylosuccinate lyase: XOO1930.
Step 10: 1-(5'-Phosphoribosyl)-5-amino-4-imidazolecarboxamide <=> 1-(5'-Phosphoribosyl)-5-formamido-4-imidazolecarboxamide. 10-Formyltetrahydrofolate + 1-(5'-Phosphoribosyl)-5-amino-4-imidazolecarboxamide <=> Tetrahydrofolate + 1-(5'-Phosphoribosyl)-5-formamido-4-imidazolecarboxamide (R04560, EC 2.1.2.3). Catalysed by phosphoribosylaminoimidazolecarboxamide formyltransferase / IMP cyclohydrolase: XOO0506.
Step 11: 1-(5'-Phosphoribosyl)-5-formamido-4-imidazolecarboxamide <=> IMP. IMP + H2O <=> 1-(5'-Phosphoribosyl)-5-formamido-4-imidazolecarboxamide (R01127, EC 3.5.4.10). Catalysed by phosphoribosylaminoimidazolecarboxamide formyltransferase / IMP cyclohydrolase: XOO0506.

## Reaction sequence 6
Step 1: beta-D-Glucose 6-phosphate <=> D-Glucono-1,5-lactone 6-phosphate. beta-D-Glucose 6-phosphate + NADP+ <=> D-Glucono-1,5-lactone 6-phosphate + NADPH + H+ (R02736, EC 1.1.1.363, 1.1.1.49). Catalysed by glucose-6-phosphate 1-dehydrogenase: XOO0432, XOO2191. Alternatively: beta-D-Glucose 6-phosphate + NAD+ <=> D-Glucono-1,5-lactone 6-phosphate + NADH + H+ (R10907, EC 1.1.1.363). Catalysed by glucose-6-phosphate 1-dehydrogenase: XOO0432, XOO2191.
Step 2: D-Glucono-1,5-lactone 6-phosphate <=> 6-Phospho-D-gluconate. D-Glucono-1,5-lactone 6-phosphate + H2O <=> 6-Phospho-D-gluconate (R02035, EC 3.1.1.31). Catalysed by 6-phosphogluconolactonase: XOO2193.
Step 3: 6-Phospho-D-gluconate <=> D-Ribulose 5-phosphate. 6-Phospho-D-gluconate + NADP+ <=> D-Ribulose 5-phosphate + CO2 + NADPH + H+ (R01528, EC 1.1.1.44). Catalysed by 6-phosphogluconate dehydrogenase: XOO3717. Alternatively: 6-Phospho-D-gluconate + NAD+ <=> D-Ribulose 5-phosphate + CO2 + NADH + H+ (R10221, EC 1.1.1.343). Catalysed by 6-phosphogluconate dehydrogenase: XOO3717.
Step 4: D-Ribulose 5-phosphate <=> D-Xylulose 5-phosphate (R01529, EC 5.1.3.1). Catalysed by ribulose-phosphate 3-epimerase: XOO3827.
Step 5: From the product of step 3: D-Ribulose 5-phosphate <=> D-Ribose 5-phosphate. D-Ribose 5-phosphate <=> D-Ribulose 5-phosphate (R01056, EC 5.3.1.6). Catalysed by ribose 5-phosphate isomerase A: XOO1023; ribose 5-phosphate isomerase B: XOO0240.

The pathway described above: Metabolic pathways - Xanthomonas oryzae pv. oryzae MAFF 311018
KEGG pathway xom01100
Class: Pathway map
